Pathway: Biosynthesis of secondary metabolites - Rhodopseudomonas palustris TIE-1 (part 3 of 3)
KEGG pathway rpt01110
Organism: Rhodopseudomonas palustris TIE-1 (Prokaryotes > Bacteria > Alphaproteobacteria > Rhodopseudomonas)
Genes are placed on KEGG's reference pathway by orthology. The organism may not use every step.

Further reactions
Phosphatidyl-N-methylethanolamine <=> Phosphatidyl-N-dimethylethanolamine. S-Adenosyl-L-methionine + Phosphatidyl-N-methylethanolamine <=> S-Adenosyl-L-homocysteine + Phosphatidyl-N-dimethylethanolamine (R03424, EC 2.1.1.71). Catalysed by phosphatidylethanolamine/phosphatidyl-N-methylethanolamine N-methyltransferase: Rpal_0338, Rpal_1497.
Phosphatidyl-N-dimethylethanolamine <=> Phosphatidylcholine. S-Adenosyl-L-methionine + Phosphatidyl-N-dimethylethanolamine <=> S-Adenosyl-L-homocysteine + Phosphatidylcholine (R01320, EC 2.1.1.71). Catalysed by phosphatidylethanolamine/phosphatidyl-N-methylethanolamine N-methyltransferase: Rpal_0338, Rpal_1497.
ADP <=> ATP. ATP + NDP <=> ADP + Nucleoside triphosphate (R00331, EC 2.7.4.6). Catalysed by nucleoside-diphosphate kinase: Rpal_3466.
L-Ornithine <=> L-Glutamate 5-semialdehyde. L-Ornithine + 2-Oxoglutarate <=> L-Glutamate 5-semialdehyde + L-Glutamate (R00667, EC 2.6.1.13). Catalysed by ornithine--oxo-acid transaminase: Rpal_4253.
L-Glutamate 5-semialdehyde <=> L-Glutamyl 5-phosphate. L-Glutamate 5-semialdehyde + Orthophosphate + NADP+ <=> L-Glutamyl 5-phosphate + NADPH + H+ (R03313, EC 1.2.1.41). Catalysed by glutamate-5-semialdehyde dehydrogenase: Rpal_0159.
N-Acetyl-L-glutamate 5-semialdehyde <=> N-Acetyl-L-glutamate 5-phosphate. N-Acetyl-L-glutamate 5-semialdehyde + Orthophosphate + NADP+ <=> N-Acetyl-L-glutamate 5-phosphate + NADPH + H+ (R03443, EC 1.2.1.38). Catalysed by N-acetyl-gamma-glutamyl-phosphate reductase: Rpal_2770.
L-Ornithine <=> Putrescine. L-Ornithine <=> Putrescine + CO2 (R00670, EC 4.1.1.17). Catalysed by ornithine decarboxylase: Rpal_0938, Rpal_2341.
sn-Glycerol 3-phosphate <=> Glycerone phosphate. sn-Glycerol 3-phosphate + NAD+ <=> Glycerone phosphate + NADH + H+ (R00842, EC 1.1.1.94). Catalysed by glycerol-3-phosphate dehydrogenase (NAD(P)+): Rpal_0255.
sn-Glycerol 3-phosphate <=> Glycerone phosphate. sn-Glycerol 3-phosphate + NADP+ <=> Glycerone phosphate + NADPH + H+ (R00844, EC 1.1.1.94). Catalysed by glycerol-3-phosphate dehydrogenase (NAD(P)+): Rpal_0255.
sn-Glycerol 3-phosphate <=> Glycerone phosphate. sn-Glycerol 3-phosphate + FAD <=> Glycerone phosphate + FADH2 (R00848, EC 1.1.5.3). Catalysed by glycerol-3-phosphate dehydrogenase: Rpal_4895.
sn-Glycerol 3-phosphate <=> 1-Acyl-sn-glycerol 3-phosphate. Acyl phosphate + sn-Glycerol 3-phosphate <=> 1-Acyl-sn-glycerol 3-phosphate + Orthophosphate (R12241, EC 2.3.1.275). Catalysed by acyl phosphate:glycerol-3-phosphate acyltransferase: Rpal_3529.
D-Ribulose 5-phosphate <=> D-Xylulose 5-phosphate (R01529, EC 5.1.3.1). Catalysed by ribulose-phosphate 3-epimerase: Rpal_4340.
2-Polyprenyl-6-methoxyphenol <=> 2-Polyprenyl-6-methoxy-1,4-benzoquinone. 2-Polyprenyl-6-methoxyphenol + Oxygen <=> 2-Polyprenyl-6-methoxy-1,4-benzoquinone + H2O (R08773, EC 1.14.13.-). Catalysed by 2-octaprenyl-6-methoxyphenol hydroxylase: Rpal_0271, Rpal_2946.
2-Polyprenyl-6-methoxy-1,4-benzoquinone <=> 2-Polyprenyl-3-methyl-6-methoxy-1,4-benzoquinone. 2-Polyprenyl-6-methoxy-1,4-benzoquinone + S-Adenosyl-L-methionine <=> 2-Polyprenyl-3-methyl-6-methoxy-1,4-benzoquinone + S-Adenosyl-L-homocysteine (R08774). Catalysed by demethylmenaquinone methyltransferase / 2-methoxy-6-polyprenyl-1,4-benzoquinol methylase: Rpal_0086.
D-Fructose 6-phosphate <=> D-Fructose 1,6-bisphosphate. ATP + D-Fructose 6-phosphate <=> ADP + D-Fructose 1,6-bisphosphate (R00756, EC 2.7.1.11). Catalysed by 6-phosphofructokinase 2: Rpal_0383.
D-Fructose 1,6-bisphosphate <=> Glycerone phosphate + D-Glyceraldehyde 3-phosphate (R01068, EC 4.1.2.13). Catalysed by fructose-bisphosphate aldolase, class I: Rpal_1010; fructose-bisphosphate aldolase, class II: Rpal_5123.
D-Glyceraldehyde 3-phosphate <=> Glycerone phosphate (R01015, EC 5.3.1.1). Catalysed by triosephosphate isomerase (TIM): Rpal_3233.
D-Glyceraldehyde 3-phosphate <=> 3-Phospho-D-glyceroyl phosphate. D-Glyceraldehyde 3-phosphate + Orthophosphate + NAD+ <=> 3-Phospho-D-glyceroyl phosphate + NADH + H+ (R01061, EC 1.2.1.12). Catalysed by glyceraldehyde 3-phosphate dehydrogenase (phosphorylating): Rpal_1014.
D-Glyceraldehyde 3-phosphate + D-Fructose 6-phosphate <=> D-Erythrose 4-phosphate + D-Xylulose 5-phosphate. D-Fructose 6-phosphate + D-Glyceraldehyde 3-phosphate <=> D-Erythrose 4-phosphate + D-Xylulose 5-phosphate (R01067, EC 2.2.1.1). Catalysed by transketolase: Rpal_1015, Rpal_5124.
D-Glyceraldehyde 3-phosphate + Sedoheptulose 7-phosphate <=> D-Xylulose 5-phosphate + D-Ribose 5-phosphate. Sedoheptulose 7-phosphate + D-Glyceraldehyde 3-phosphate <=> D-Ribose 5-phosphate + D-Xylulose 5-phosphate (R01641, EC 2.2.1.1). Catalysed by transketolase: Rpal_1015, Rpal_5124.
D-Ribose 5-phosphate <=> 5-Phospho-alpha-D-ribose 1-diphosphate. ATP + D-Ribose 5-phosphate <=> AMP + 5-Phospho-alpha-D-ribose 1-diphosphate (R01049, EC 2.7.6.1). Catalysed by ribose-phosphate pyrophosphokinase: Rpal_4626, Rpal_4846.
D-Ribose 5-phosphate <=> D-Ribulose 5-phosphate (R01056, EC 5.3.1.6). Catalysed by ribose 5-phosphate isomerase A: Rpal_2194.
D-Glyceraldehyde 3-phosphate + Sedoheptulose 7-phosphate <=> D-Erythrose 4-phosphate + D-Fructose 6-phosphate. Sedoheptulose 7-phosphate + D-Glyceraldehyde 3-phosphate <=> D-Erythrose 4-phosphate + D-Fructose 6-phosphate (R08575, EC 2.2.1.2). Catalysed by transaldolase / glucose-6-phosphate isomerase: Rpal_4155.
D-Fructose 6-phosphate <=> D-Fructose 1,6-bisphosphate. D-Fructose 1,6-bisphosphate + H2O <=> D-Fructose 6-phosphate + Orthophosphate (R00762, EC 3.1.3.11). Catalysed by fructose-1,6-bisphosphatase I: Rpal_5126; fructose-1,6-bisphosphatase II / sedoheptulose-1,7-bisphosphatase: Rpal_2784.
2-Oxoadipate <=> Glutaryl-CoA. 2-Oxoadipate + CoA + NAD+ <=> Glutaryl-CoA + CO2 + NADH + H+ (R01933, EC 1.2.1.-). Catalysed by dihydrolipoyl dehydrogenase: Rpal_0180, Rpal_3205; 2-oxoglutarate dehydrogenase E2 component (dihydrolipoamide succinyltransferase): Rpal_0183.
Glutaryl-CoA <=> Crotonoyl-CoA. Glutaryl-CoA + Electron-transferring flavoprotein <=> Crotonoyl-CoA + Reduced electron-transferring flavoprotein + CO2 (R02488, EC 1.3.8.6). Catalysed by glutaryl-CoA dehydrogenase: Rpal_1284.
Indole <=> L-Tryptophan. L-Serine + Indole <=> L-Tryptophan + H2O (R00674, EC 4.2.1.20). Catalysed by tryptophan synthase alpha chain: Rpal_0073; tryptophan synthase beta chain: Rpal_0072; tryptophan synthase beta chain: Rpal_1782.
L-Arginine <=> Urea + L-Ornithine. L-Arginine + H2O <=> L-Ornithine + Urea (R00551, EC 3.5.3.1). Catalysed by arginase: Rpal_5210.
Urea <=> Urea-1-carboxylate. ATP + Urea + HCO3- <=> ADP + Orthophosphate + Urea-1-carboxylate (R00774, EC 6.3.4.6). Catalysed by urea/guanidine carboxylase: Rpal_1588.
Urea-1-carboxylate <=> CO2. Urea-1-carboxylate + H2O <=> 2 CO2 + 2 Ammonia (R00005, EC 3.5.1.54). Catalysed by allophanate hydrolase: Rpal_1587, Rpal_1651.
Propanoyl-CoA <=> (S)-Methylmalonyl-CoA. ATP + Propanoyl-CoA + HCO3- <=> ADP + Orthophosphate + (S)-Methylmalonyl-CoA (R01859, EC 6.4.1.3). Catalysed by propionyl-CoA carboxylase alpha subunit: Rpal_3585; propionyl-CoA carboxylase beta subunit: Rpal_3618.
Prephenate <=> 3-(4-Hydroxyphenyl)pyruvate. Prephenate + NAD+ <=> 3-(4-Hydroxyphenyl)pyruvate + CO2 + NADH + H+ (R01728, EC 1.3.1.12). Catalysed by cyclohexadieny/prephenate dehydrogenase: Rpal_4928.
Isocitrate <=> Oxalosuccinate. Isocitrate + NADP+ <=> Oxalosuccinate + NADPH + H+ (R01899, EC 1.1.1.42). Catalysed by isocitrate dehydrogenase: Rpal_4362.
Oxalosuccinate <=> 2-Oxoglutarate. Oxalosuccinate <=> 2-Oxoglutarate + CO2 (R00268, EC 1.1.1.42). Catalysed by isocitrate dehydrogenase: Rpal_4362.
(S)-Malate <=> Oxaloacetate. (S)-Malate + Quinone <=> Oxaloacetate + Hydroquinone (R00361, EC 1.1.5.4). Catalysed by malate dehydrogenase (quinone): Rpal_1548.
(S)-Malate <=> Fumarate. (S)-Malate <=> Fumarate + H2O (R01082, EC 4.2.1.2). Catalysed by fumarate hydratase, class I: Rpal_4397; fumarate hydratase, class II: Rpal_1545, Rpal_4014.
D-Glucose 1-phosphate <=> alpha-D-Glucose 6-phosphate (R00959, EC 5.4.2.2). Catalysed by phosphoglucomutase: Rpal_1671; phosphomannomutase / phosphoglucomutase: Rpal_3744.
alpha-D-Glucose 6-phosphate <=> beta-D-Glucose 6-phosphate (R02739, EC 5.3.1.9). Catalysed by transaldolase / glucose-6-phosphate isomerase: Rpal_4155.
beta-D-Glucose 6-phosphate <=> D-Glucono-1,5-lactone 6-phosphate. beta-D-Glucose 6-phosphate + NADP+ <=> D-Glucono-1,5-lactone 6-phosphate + NADPH + H+ (R02736, EC 1.1.1.363, 1.1.1.49). Catalysed by glucose-6-phosphate 1-dehydrogenase: Rpal_4157.
D-Glucono-1,5-lactone 6-phosphate <=> 6-Phospho-D-gluconate. D-Glucono-1,5-lactone 6-phosphate + H2O <=> 6-Phospho-D-gluconate (R02035, EC 3.1.1.31). Catalysed by 6-phosphogluconolactonase: Rpal_4158.
6-Phospho-D-gluconate <=> D-Ribulose 5-phosphate. 6-Phospho-D-gluconate + NADP+ <=> D-Ribulose 5-phosphate + CO2 + NADPH + H+ (R01528, EC 1.1.1.44). Catalysed by 6-phosphogluconate dehydrogenase: Rpal_4156.
6-Phospho-D-gluconate <=> D-Ribulose 5-phosphate. 6-Phospho-D-gluconate + NAD+ <=> D-Ribulose 5-phosphate + CO2 + NADH + H+ (R10221, EC 1.1.1.343). Catalysed by 6-phosphogluconate dehydrogenase: Rpal_4156.
beta-D-Glucose 6-phosphate <=> D-Glucono-1,5-lactone 6-phosphate. beta-D-Glucose 6-phosphate + NAD+ <=> D-Glucono-1,5-lactone 6-phosphate + NADH + H+ (R10907, EC 1.1.1.363). Catalysed by glucose-6-phosphate 1-dehydrogenase: Rpal_4157.
alpha-D-Glucose 6-phosphate <=> beta-D-Fructose 6-phosphate (R02740, EC 5.3.1.9). Catalysed by transaldolase / glucose-6-phosphate isomerase: Rpal_4155.
alpha-D-Glucose 6-phosphate <=> D-Fructose 6-phosphate (R13199, EC 5.3.1.9). Catalysed by transaldolase / glucose-6-phosphate isomerase: Rpal_4155.
D-Glucose 1-phosphate <=> D-Glucose 6-phosphate (R08639, EC 5.4.2.2). Catalysed by phosphoglucomutase: Rpal_1671; phosphomannomutase / phosphoglucomutase: Rpal_3744.
D-Glucono-1,5-lactone <=> D-Gluconic acid. D-Glucono-1,5-lactone + H2O <=> D-Gluconic acid (R01519, EC 3.1.1.17). Catalysed by gluconolactonase: Rpal_4144.
D-Gluconic acid <=> 6-Phospho-D-gluconate. ATP + D-Gluconic acid <=> ADP + 6-Phospho-D-gluconate (R01737, EC 2.7.1.12). Catalysed by gluconokinase: Rpal_4159.
D-Glucose <=> D-Glucono-1,5-lactone. D-Glucose + Ubiquinone <=> D-Glucono-1,5-lactone + Ubiquinol (R06620, EC 1.1.5.2). Catalysed by quinoprotein glucose dehydrogenase: Rpal_3825.
D-Glucose 6-phosphate <=> D-Fructose 6-phosphate (R00771, EC 5.3.1.9). Catalysed by transaldolase / glucose-6-phosphate isomerase: Rpal_4155.
1D-myo-Inositol 3-phosphate <=> myo-Inositol. 1D-myo-Inositol 3-phosphate + H2O <=> myo-Inositol + Orthophosphate (R01187, EC 3.1.3.25). Catalysed by myo-inositol-1(or 4)-monophosphatase: Rpal_1007, Rpal_1347.
Starch <=> D-Glucose 1-phosphate. Starch + Orthophosphate <=> Amylose + D-Glucose 1-phosphate (R02111, EC 2.4.1.1). Catalysed by glycogen phosphorylase: Rpal_5208; 4-alpha-glucanotransferase: Rpal_4162.
Starch <=> Maltose + Dextrin. Starch <=> Dextrin + Maltose (R02112, EC 3.2.1.1). Catalysed by maltose alpha-D-glucosyltransferase / alpha-amylase: Rpal_4164.
Maltodextrin <=> Maltose. Maltodextrin + H2O <=> Maltose (R11262, EC 3.2.1.1). Catalysed by maltose alpha-D-glucosyltransferase / alpha-amylase: Rpal_4164.
1-Hydroxy-1,2-dihydrolycopene <=> 3,4-Dihydroanhydrorhodovibrin. 1-Hydroxy-1,2-dihydrolycopene + S-Adenosyl-L-methionine <=> 3,4-Dihydroanhydrorhodovibrin + S-Adenosyl-L-homocysteine (R07527, EC 2.1.1.210). Catalysed by demethylspheroidene O-methyltransferase: Rpal_1708.
3,4-Dihydroanhydrorhodovibrin <=> 3',4'-Dihydrorhodovibrin. 3,4-Dihydroanhydrorhodovibrin + H2O <=> 3',4'-Dihydrorhodovibrin (R07528, EC 4.2.1.131). Catalysed by carotenoid 1,2-hydratase: Rpal_1705.
3',4'-Dihydrorhodovibrin <=> 3,4,3',4'-Tetrahydrospirilloxanthin. 3',4'-Dihydrorhodovibrin + S-Adenosyl-L-methionine <=> 3,4,3',4'-Tetrahydrospirilloxanthin + S-Adenosyl-L-homocysteine (R07529, EC 2.1.1.210). Catalysed by demethylspheroidene O-methyltransferase: Rpal_1708.
L-Homoserine <=> O-Succinyl-L-homoserine. Succinyl-CoA + L-Homoserine <=> CoA + O-Succinyl-L-homoserine (R01777, EC 2.3.1.46). Catalysed by homoserine O-acetyltransferase/O-succinyltransferase: Rpal_4925; homoserine O-succinyltransferase/O-acetyltransferase: Rpal_5070.
Succinate <=> Succinyl-CoA. ATP + Succinate + CoA <=> ADP + Orthophosphate + Succinyl-CoA (R00405, EC 6.2.1.5). Catalysed by succinyl-CoA synthetase alpha subunit: Rpal_0185; succinyl-CoA synthetase beta subunit: Rpal_0186.
Succinate <=> Fumarate. Quinone + Succinate <=> Hydroquinone + Fumarate (R02164, EC 1.3.5.1). Catalysed by succinate dehydrogenase flavoprotein subunit: Rpal_0216; succinate dehydrogenase iron-sulfur subunit: Rpal_0215; succinate dehydrogenase cytochrome b subunit: Rpal_0218; succinate dehydrogenase membrane anchor subunit: Rpal_0217.
Succinate <=> Succinyl-CoA. Succinyl-CoA + Acetate <=> Acetyl-CoA + Succinate (R10343, EC 2.8.3.18). Catalysed by succinyl-CoA:acetate CoA-transferase: Rpal_0538.
L-Threonine <=> Glycine. L-Threonine <=> Glycine + Acetaldehyde (R00751, EC 4.1.2.48). Catalysed by threonine aldolase: Rpal_1776, Rpal_2609.
L-Threonine <=> 2-Oxobutanoate. L-Threonine <=> 2-Oxobutanoate + Ammonia (R00996, EC 4.3.1.19). Catalysed by threonine dehydratase: Rpal_4489.
Chlorobactene <=> Hydroxychlorobactene. Chlorobactene + H2O <=> Hydroxychlorobactene (R07543, EC 4.2.1.131). Catalysed by carotenoid 1,2-hydratase: Rpal_1705.
beta-Citronellol <=> (R)-(+)-Citronellal. beta-Citronellol + NAD+ <=> (R)-(+)-Citronellal + NADH + H+ (R10125, EC 1.1.1.-). Catalysed by citronellol/citronellal dehydrogenase: Rpal_0025.
Penicillin <=> Penicilloic acid. Penicillin + H2O <=> Penicilloic acid (R06363, EC 3.5.2.6). Catalysed by beta-lactamase class A: Rpal_0366.
Fe-coproporphyrin III <=> Coproporphyrin III. Fe-coproporphyrin III + 2 H+ <=> Coproporphyrin III + Fe2+ (R11329, EC 4.99.1.9). Catalysed by protoporphyrin/coproporphyrin ferrochelatase: Rpal_0943.
Aminofructose 6-phosphate <=> Iminoerythrose 4-phosphate. Aminofructose 6-phosphate + D-Ribose 5-phosphate <=> Iminoerythrose 4-phosphate + Sedoheptulose 7-phosphate (R06590, EC 2.2.1.1). Catalysed by transketolase: Rpal_1015, Rpal_5124.
AMP <=> ADP. ATP + AMP <=> 2 ADP (R00127, EC 2.7.4.3). Catalysed by adenylate kinase: Rpal_3646.
IMP <=> 1-(5'-Phosphoribosyl)-5-formamido-4-imidazolecarboxamide. IMP + H2O <=> 1-(5'-Phosphoribosyl)-5-formamido-4-imidazolecarboxamide (R01127, EC 3.5.4.10). Catalysed by phosphoribosylaminoimidazolecarboxamide formyltransferase / IMP cyclohydrolase: Rpal_0029.
IMP <=> Xanthosine 5'-phosphate. IMP + NAD+ + H2O <=> Xanthosine 5'-phosphate + NADH + H+ (R01130, EC 1.1.1.205). Catalysed by IMP dehydrogenase: Rpal_2495.
Xanthosine 5'-phosphate <=> Xanthine. Xanthosine 5'-phosphate + Diphosphate <=> Xanthine + 5-Phospho-alpha-D-ribose 1-diphosphate (R02142, EC 2.4.2.22). Catalysed by xanthine phosphoribosyltransferase: Rpal_2473.
Xanthosine 5'-phosphate <=> Xanthosine. Xanthosine 5'-phosphate + H2O <=> Xanthosine + Orthophosphate (R02719, EC 3.1.3.5). Catalysed by 5'-nucleotidase: Rpal_1025; 5'/3'-nucleotidase: Rpal_3182.
Sulfate <=> Adenylyl sulfate. ATP + Sulfate <=> Diphosphate + Adenylyl sulfate (R00529, EC 2.7.7.4). Catalysed by bifunctional enzyme CysN/CysC: Rpal_0824; sulfate adenylyltransferase subunit 2: Rpal_0823.
L-Asparagine <=> L-Aspartate. ATP + L-Aspartate + L-Glutamine + H2O <=> AMP + Diphosphate + L-Asparagine + L-Glutamate (R00578, EC 6.3.5.4). Catalysed by asparagine synthase (glutamine-hydrolysing): Rpal_4592.
N-Acetylornithine <=> L-Ornithine. N-Acetylornithine + H2O <=> Acetate + L-Ornithine (R00669, EC 3.5.1.16). Catalysed by acetylornithine deacetylase: Rpal_2569, Rpal_3442.
Ethanol <=> Acetaldehyde. Ethanol + NAD+ <=> Acetaldehyde + NADH + H+ (R00754, EC 1.1.1.1). Catalysed by S-(hydroxymethyl)glutathione dehydrogenase / alcohol dehydrogenase: Rpal_2166, Rpal_4444; alcohol dehydrogenase, propanol-preferring: Rpal_0378, Rpal_3477, Rpal_4176; alcohol dehydrogenase: Rpal_1398.
5-Phosphoribosylamine <=> 5-Phospho-alpha-D-ribose 1-diphosphate. 5-Phosphoribosylamine + Diphosphate + L-Glutamate <=> L-Glutamine + 5-Phospho-alpha-D-ribose 1-diphosphate + H2O (R01072, EC 2.4.2.14). Catalysed by amidophosphoribosyltransferase: Rpal_3501.
L-Leucine <=> 4-Methyl-2-oxopentanoate. L-Leucine + 2-Oxoglutarate <=> 4-Methyl-2-oxopentanoate + L-Glutamate (R01090, EC 2.6.1.42). Catalysed by branched-chain amino acid aminotransferase: Rpal_4854, Rpal_5073.
Butanoyl-CoA <=> Crotonoyl-CoA. Butanoyl-CoA + FAD <=> FADH2 + Crotonoyl-CoA (R01175, EC 1.3.8.1, 1.3.8.7). Catalysed by butyryl-CoA dehydrogenase: Rpal_2548; acyl-CoA dehydrogenase: Rpal_0481, Rpal_0482, Rpal_0811, Rpal_0848, Rpal_1187, Rpal_1429, Rpal_1802, Rpal_1963, Rpal_2429, Rpal_3710, Rpal_4526, Rpal_5033, Rpal_5079.
Phenyllactate <=> Phenylpyruvate. Phenyllactate + NAD+ <=> Phenylpyruvate + NADH + H+ (R01370, EC 1.1.1.237). Catalysed by hydroxycarboxylate dehydrogenase B: Rpal_4277.
Phenyllactate <=> Phenylpyruvate. Phenyllactate + NADP+ <=> Phenylpyruvate + NADPH + H+ (R01371, EC 1.1.1.237). Catalysed by hydroxycarboxylate dehydrogenase B: Rpal_4277.
Apo-[acyl-carrier protein] <=> Acyl-carrier protein. CoA + Apo-[acyl-carrier protein] <=> Adenosine 3',5'-bisphosphate + Acyl-carrier protein (R01625, EC 2.7.8.7). Catalysed by holo-[acyl-carrier protein] synthase: Rpal_2970.
(S)-3-Hydroxybutanoyl-CoA <=> Acetoacetyl-CoA. (S)-3-Hydroxybutanoyl-CoA + NAD+ <=> Acetoacetyl-CoA + NADH + H+ (R01975, EC 1.1.1.35). Catalysed by 3-hydroxyacyl-CoA dehydrogenase / enoyl-CoA hydratase / 3-hydroxybutyryl-CoA epimerase: Rpal_0887.
N-Acetylornithine <=> N-Acetyl-L-glutamate 5-semialdehyde. N-Acetylornithine + 2-Oxoglutarate <=> N-Acetyl-L-glutamate 5-semialdehyde + L-Glutamate (R02283, EC 2.6.1.11). Catalysed by acetylornithine/N-succinyldiaminopimelate aminotransferase: Rpal_5259.
Prunasin <=> Mandelonitrile. Prunasin + H2O <=> Mandelonitrile + D-Glucose (R02558, EC 3.2.1.21). Catalysed by beta-glucosidase: Rpal_1936.
(R,R)-Butane-2,3-diol <=> (R)-Acetoin. (R,R)-Butane-2,3-diol + NAD+ <=> (R)-Acetoin + NADH + H+ (R02946, EC 1.1.1.4). Catalysed by (R,R)-butanediol dehydrogenase / meso-butanediol dehydrogenase / diacetyl reductase: Rpal_0111.
Prunasin <=> Amygdalin. Prunasin + D-Glucose <=> Amygdalin + H2O (R02985, EC 3.2.1.21). Catalysed by beta-glucosidase: Rpal_1936.
(S)-3-Hydroxybutanoyl-CoA <=> Crotonoyl-CoA. (S)-3-Hydroxybutanoyl-CoA <=> Crotonoyl-CoA + H2O (R03026, EC 4.2.1.17). Catalysed by enoyl-CoA hydratase: Rpal_2014; 3-hydroxyacyl-CoA dehydrogenase / enoyl-CoA hydratase / 3-hydroxybutyryl-CoA epimerase: Rpal_0887.
(S)-2-Methylbutanoyl-CoA <=> 2-Methylbut-2-enoyl-CoA. (S)-2-Methylbutanoyl-CoA + Acceptor <=> 2-Methylbut-2-enoyl-CoA + Reduced acceptor (R03172, EC 1.3.8.1, 1.3.8.7). Catalysed by butyryl-CoA dehydrogenase: Rpal_2548; acyl-CoA dehydrogenase: Rpal_0481, Rpal_0482, Rpal_0811, Rpal_0848, Rpal_1187, Rpal_1429, Rpal_1802, Rpal_1963, Rpal_2429, Rpal_3710, Rpal_4526, Rpal_5033, Rpal_5079.
(R)-3-(4-Hydroxyphenyl)lactate <=> 3-(4-Hydroxyphenyl)pyruvate. (R)-3-(4-Hydroxyphenyl)lactate + NAD+ <=> 3-(4-Hydroxyphenyl)pyruvate + NADH + H+ (R03337, EC 1.1.1.237). Catalysed by hydroxycarboxylate dehydrogenase B: Rpal_4277.
(R)-3-(4-Hydroxyphenyl)lactate <=> 3-(4-Hydroxyphenyl)pyruvate. (R)-3-(4-Hydroxyphenyl)lactate + NADP+ <=> 3-(4-Hydroxyphenyl)pyruvate + NADPH + H+ (R03339, EC 1.1.1.237). Catalysed by hydroxycarboxylate dehydrogenase B: Rpal_4277.
(S,S)-Butane-2,3-diol <=> (S)-Acetoin. (S,S)-Butane-2,3-diol + NAD+ <=> (S)-Acetoin + NADH + H+ (R03707, EC 1.1.1.76). Catalysed by meso-butanediol dehydrogenase / (S,S)-butanediol dehydrogenase / diacetyl reductase: Rpal_0113.
5-Phosphoribosylamine <=> 5'-Phosphoribosylglycinamide. ATP + 5-Phosphoribosylamine + Glycine <=> ADP + Orthophosphate + 5'-Phosphoribosylglycinamide (R04144, EC 6.3.4.13). Catalysed by phosphoribosylamine---glycine ligase: Rpal_1353.
5'-Phosphoribosylglycinamide <=> 5'-Phosphoribosyl-N-formylglycinamide. 10-Formyltetrahydrofolate + 5'-Phosphoribosylglycinamide <=> Tetrahydrofolate + 5'-Phosphoribosyl-N-formylglycinamide (R04325, EC 2.1.2.2). Catalysed by phosphoribosylglycinamide formyltransferase 1: Rpal_3462.
5'-Phosphoribosyl-N-formylglycinamide <=> 2-(Formamido)-N1-(5'-phosphoribosyl)acetamidine. ATP + 5'-Phosphoribosyl-N-formylglycinamide + L-Glutamine + H2O <=> ADP + Orthophosphate + 2-(Formamido)-N1-(5'-phosphoribosyl)acetamidine + L-Glutamate (R04463, EC 6.3.5.3). Catalysed by phosphoribosylformylglycinamidine synthase subunit PurS: Rpal_4346; phosphoribosylformylglycinamidine synthase subunit PurQ / glutaminase: Rpal_4344; phosphoribosylformylglycinamidine synthase subunit PurL: Rpal_1786.
2-(Formamido)-N1-(5'-phosphoribosyl)acetamidine <=> Aminoimidazole ribotide. ATP + 2-(Formamido)-N1-(5'-phosphoribosyl)acetamidine <=> ADP + Orthophosphate + Aminoimidazole ribotide (R04208, EC 6.3.3.1). Catalysed by phosphoribosylformylglycinamidine cyclo-ligase: Rpal_3461.
Aminoimidazole ribotide <=> 5-Carboxyamino-1-(5-phospho-D-ribosyl)imidazole. ATP + Aminoimidazole ribotide + HCO3- <=> ADP + Orthophosphate + 5-Carboxyamino-1-(5-phospho-D-ribosyl)imidazole (R07404, EC 6.3.4.18). Catalysed by 5-(carboxyamino)imidazole ribonucleotide synthase: Rpal_4655.
5-Carboxyamino-1-(5-phospho-D-ribosyl)imidazole <=> 1-(5-Phospho-D-ribosyl)-5-amino-4-imidazolecarboxylate (R07405, EC 5.4.99.18). Catalysed by 5-(carboxyamino)imidazole ribonucleotide mutase: Rpal_4654.
1-(5-Phospho-D-ribosyl)-5-amino-4-imidazolecarboxylate <=> 1-(5'-Phosphoribosyl)-5-amino-4-(N-succinocarboxamide)-imidazole. ATP + 1-(5-Phospho-D-ribosyl)-5-amino-4-imidazolecarboxylate + L-Aspartate <=> ADP + Orthophosphate + 1-(5'-Phosphoribosyl)-5-amino-4-(N-succinocarboxamide)-imidazole (R04591, EC 6.3.2.6). Catalysed by phosphoribosylaminoimidazole-succinocarboxamide synthase: Rpal_0560, Rpal_4347.
1-(5'-Phosphoribosyl)-5-amino-4-(N-succinocarboxamide)-imidazole <=> 1-(5'-Phosphoribosyl)-5-amino-4-imidazolecarboxamide. 1-(5'-Phosphoribosyl)-5-amino-4-(N-succinocarboxamide)-imidazole <=> Fumarate + 1-(5'-Phosphoribosyl)-5-amino-4-imidazolecarboxamide (R04559, EC 4.3.2.2). Catalysed by adenylosuccinate lyase: Rpal_4343.
1-(5'-Phosphoribosyl)-5-amino-4-imidazolecarboxamide <=> 1-(5'-Phosphoribosyl)-5-formamido-4-imidazolecarboxamide. 10-Formyltetrahydrofolate + 1-(5'-Phosphoribosyl)-5-amino-4-imidazolecarboxamide <=> Tetrahydrofolate + 1-(5'-Phosphoribosyl)-5-formamido-4-imidazolecarboxamide (R04560, EC 2.1.2.3). Catalysed by phosphoribosylaminoimidazolecarboxamide formyltransferase / IMP cyclohydrolase: Rpal_0029.
(2S,3S)-3-Hydroxy-2-methylbutanoyl-CoA <=> 2-Methylacetoacetyl-CoA. (2S,3S)-3-Hydroxy-2-methylbutanoyl-CoA + NAD+ <=> 2-Methylacetoacetyl-CoA + NADH + H+ (R04203, EC 1.1.1.35). Catalysed by 3-hydroxyacyl-CoA dehydrogenase / enoyl-CoA hydratase / 3-hydroxybutyryl-CoA epimerase: Rpal_0887.
(2S,3S)-3-Hydroxy-2-methylbutanoyl-CoA <=> 2-Methylbut-2-enoyl-CoA. (2S,3S)-3-Hydroxy-2-methylbutanoyl-CoA <=> 2-Methylbut-2-enoyl-CoA + H2O (R04204, EC 4.2.1.17). Catalysed by enoyl-CoA hydratase: Rpal_2014; 3-hydroxyacyl-CoA dehydrogenase / enoyl-CoA hydratase / 3-hydroxybutyryl-CoA epimerase: Rpal_0887.
2-Octaprenyl-6-methoxy-1,4-benzoquinone <=> 2-Octaprenyl-3-methyl-6-methoxy-1,4-benzoquinone. 2-Octaprenyl-6-methoxy-1,4-benzoquinone + S-Adenosyl-L-methionine <=> 2-Octaprenyl-3-methyl-6-methoxy-1,4-benzoquinone + S-Adenosyl-L-homocysteine (R04990). Catalysed by demethylmenaquinone methyltransferase / 2-methoxy-6-polyprenyl-1,4-benzoquinol methylase: Rpal_0086.
2-Octaprenyl-3-methyl-5-hydroxy-6-methoxy-1,4-benzoquinone <=> Ubiquinone-8. 2-Octaprenyl-3-methyl-5-hydroxy-6-methoxy-1,4-benzoquinone + S-Adenosyl-L-methionine <=> Ubiquinone-8 + S-Adenosyl-L-homocysteine (R05614, EC 2.1.1.64). Catalysed by 2-polyprenyl-6-hydroxyphenyl methylase / 3-demethylubiquinone-9 3-methyltransferase: Rpal_0607.
Protochlorophyllide <=> Divinylprotochlorophyllide. Divinylprotochlorophyllide + 2 H+ <=> Protochlorophyllide (R06271). Catalysed by divinyl protochlorophyllide a 8-vinyl-reductase: Rpal_1863.
Chlorophyllide <=> Protochlorophyllide. Chlorophyllide + Oxidized ferredoxin + 2 ADP + 2 Orthophosphate <=> Protochlorophyllide + Reduced ferredoxin + 2 ATP + 2 H2O (R06282, EC 1.3.7.7). Catalysed by light-independent protochlorophyllide reductase subunit L: Rpal_1733; light-independent protochlorophyllide reductase subunit N: Rpal_1730; light-independent protochlorophyllide reductase subunit B: Rpal_1731.
Chlorophyllide <=> Chlorophyll a. Chlorophyllide + Phytyl diphosphate <=> Chlorophyll a + Diphosphate (R06284, EC 2.5.1.62). Catalysed by chlorophyll/bacteriochlorophyll a synthase: Rpal_1719.
Chlorophyllide b <=> Chlorophyll b. Chlorophyllide b + Phytyl diphosphate <=> Chlorophyll b + Diphosphate (R09067, EC 2.5.1.62). Catalysed by chlorophyll/bacteriochlorophyll a synthase: Rpal_1719.
Chlorophyllide <=> 3-Vinylbacteriochlorophyllide a. Chlorophyllide + 2 Reduced ferredoxin + ATP + H2O + 2 H+ <=> 3-Vinylbacteriochlorophyllide a + 2 Oxidized ferredoxin + ADP + Orthophosphate (R09053, EC 1.3.7.15). Catalysed by 3,8-divinyl chlorophyllide a/chlorophyllide a reductase subunit X: Rpal_1710; 3,8-divinyl chlorophyllide a/chlorophyllide a reductase subunit Y: Rpal_1711; 3,8-divinyl chlorophyllide a/chlorophyllide a reductase subunit Z: Rpal_1712.
3-Vinylbacteriochlorophyllide a <=> 3-Hydroxyethylbacteriochlorophyllide a. 3-Vinylbacteriochlorophyllide a + H2O <=> 3-Hydroxyethylbacteriochlorophyllide a (R09054, EC 4.2.1.165). Catalysed by 3-vinyl bacteriochlorophyllide hydratase: Rpal_1729.
3-Hydroxyethylbacteriochlorophyllide a <=> Bacteriochlorophyllide a. 3-Hydroxyethylbacteriochlorophyllide a + NAD+ <=> Bacteriochlorophyllide a + NADH + H+ (R09055, EC 1.1.1.396). Catalysed by bacteriochlorophyllide a dehydrogenase: Rpal_1709.
Bacteriochlorophyllide a <=> Geranylgeranyl bacteriochlorophyllide a. Geranylgeranyl diphosphate + Bacteriochlorophyllide a <=> Geranylgeranyl bacteriochlorophyllide a + Diphosphate (R11514, EC 2.5.1.133). Catalysed by chlorophyll/bacteriochlorophyll a synthase: Rpal_1719.
Chlorophyllide <=> 3-Hydroxyethylchlorophyllide a. Chlorophyllide + H2O <=> 3-Hydroxyethylchlorophyllide a (R09059, EC 4.2.1.165). Catalysed by 3-vinyl bacteriochlorophyllide hydratase: Rpal_1729.
3-Hydroxyethylchlorophyllide a <=> 3-Hydroxyethylbacteriochlorophyllide a. 3-Hydroxyethylchlorophyllide a + 2 Reduced ferredoxin + ATP + H2O + 2 H+ <=> 3-Hydroxyethylbacteriochlorophyllide a + 2 Oxidized ferredoxin + ADP + Orthophosphate (R09060, EC 1.3.7.15). Catalysed by 3,8-divinyl chlorophyllide a/chlorophyllide a reductase subunit X: Rpal_1710; 3,8-divinyl chlorophyllide a/chlorophyllide a reductase subunit Y: Rpal_1711; 3,8-divinyl chlorophyllide a/chlorophyllide a reductase subunit Z: Rpal_1712.
Diplopterol <=> Squalene. Squalene + H2O <=> Diplopterol (R07323, EC 4.2.1.129). Catalysed by squalene-hopene/tetraprenyl-beta-curcumene cyclase: Rpal_4261.
meso-2,3-Butanediol <=> (S)-Acetoin. meso-2,3-Butanediol + NAD+ <=> (S)-Acetoin + NADH + H+ (R10504, EC 1.1.1.-). Catalysed by (R,R)-butanediol dehydrogenase / meso-butanediol dehydrogenase / diacetyl reductase: Rpal_0111.
meso-2,3-Butanediol <=> (R)-Acetoin. meso-2,3-Butanediol + NAD+ <=> (R)-Acetoin + NADH + H+ (R10505, EC 1.1.1.-). Catalysed by meso-butanediol dehydrogenase / (S,S)-butanediol dehydrogenase / diacetyl reductase: Rpal_0113.
Bacteriochlorophyll a <=> Geranylgeranyl bacteriochlorophyllide a. Bacteriochlorophyll a + 3 NADP+ <=> Geranylgeranyl bacteriochlorophyllide a + 3 NADPH + 3 H+ (R11226, EC 1.3.1.111). Catalysed by geranylgeranyl diphosphate/geranylgeranyl-bacteriochlorophyllide a reductase: Rpal_1721.
UDP-glucose <=> D-Glucose 1-phosphate. UTP + D-Glucose 1-phosphate <=> Diphosphate + UDP-glucose (R00289, EC 2.7.7.9). Catalysed by UTP--glucose-1-phosphate uridylyltransferase: Rpal_0955.
Sucrose <=> D-Fructose. Sucrose + H2O <=> D-Fructose + D-Glucose (R00801, EC 3.2.1.20). Catalysed by alpha-glucosidase: Rpal_5242.
UDP-glucose <=> alpha,alpha'-Trehalose 6-phosphate. UDP-glucose + alpha-D-Glucose 6-phosphate <=> UDP + alpha,alpha'-Trehalose 6-phosphate (R02737, EC 2.4.1.15). Catalysed by trehalose 6-phosphate synthase: Rpal_3836, Rpal_5141.
alpha,alpha'-Trehalose 6-phosphate <=> alpha,alpha-Trehalose. alpha,alpha'-Trehalose 6-phosphate + H2O <=> alpha,alpha-Trehalose + Orthophosphate (R02778, EC 3.1.3.12). Catalysed by trehalose 6-phosphate phosphatase: Rpal_5142.
Prephytoene diphosphate <=> all-trans-Phytoene + Diphosphate (R07270, EC 2.5.1.32). Catalysed by 15-cis-phytoene synthase: Rpal_1700, Rpal_3169.
Enzyme N6-(dihydrolipoyl)lysine + NAD+ <=> Enzyme N6-(lipoyl)lysine + NADH + H+ (R07618, EC 1.8.1.4). Catalysed by dihydrolipoyl dehydrogenase: Rpal_0180, Rpal_3205.

Other genes on the map
Rpal_0933: homospermidine synthase [K00808; EC 2.5.1.44]
Rpal_1243: pyruvate, phosphate dikinase [K01006; EC 2.7.9.1]
Rpal_3019: fatty acid/phospholipid synthesis protein PlsX [K03621; EC 2.3.1.274]
Rpal_1002: conserved hypothetical protein [K24843]

Modules complete in this genome
Valine/isoleucine biosynthesis, pyruvate => valine / 2-oxobutanoate => isoleucine (M00019)
Cysteine biosynthesis, serine => cysteine (M00021)
Shikimate pathway, phosphoenolpyruvate + erythrose-4P => chorismate (M00022)
Tryptophan biosynthesis, chorismate => tryptophan (M00023)
Histidine biosynthesis, PRPP => histidine (M00026)
Glyoxylate cycle (M00012)
Threonine biosynthesis, aspartate => homoserine => threonine (M00018)
Lycopene biosynthesis, geranylgeranyl-PP => lycopene (M00097)
Trehalose biosynthesis, D-glucose-1P => trehalose (M00565)
Leucine biosynthesis, 2-oxoisovalerate => 2-oxoisocaproate (M00432)
dTDP-L-Rha biosynthesis, Glc-1P => dTDP-L-Rha (M00793)
Spirilloxanthin biosynthesis, bacteria, lycopene => spirilloxanthin (M01039)

Related pathways
Glycolysis / Gluconeogenesis; Citrate cycle (TCA cycle); Pentose phosphate pathway; Ascorbate and aldarate metabolism; Mycolic acid biosynthesis; Ubiquinone and other terpenoid-quinone biosynthesis; Arginine biosynthesis; Purine metabolism; Alanine, aspartate and glutamate metabolism; Glycine, serine and threonine metabolism; Monobactam biosynthesis; Cysteine and methionine metabolism; Valine, leucine and isoleucine degradation; Valine, leucine and isoleucine biosynthesis; Lysine biosynthesis; Carbapenem biosynthesis; Histidine metabolism; Tryptophan metabolism; Phenylalanine, tyrosine and tryptophan biosynthesis; Novobiocin biosynthesis; Phenazine biosynthesis; Phosphonate and phosphinate metabolism; Cyanoamino acid metabolism; Starch and sucrose metabolism; Streptomycin biosynthesis; Polyketide sugar unit biosynthesis; Acarbose and validamycin biosynthesis; Glycerolipid metabolism; Glycerophospholipid metabolism; alpha-Linolenic acid metabolism; Glyoxylate and dicarboxylate metabolism; Butanoate metabolism; Riboflavin metabolism; Pantothenate and CoA biosynthesis; Porphyrin metabolism; Terpenoid backbone biosynthesis; Carotenoid biosynthesis; Sesquiterpenoid and triterpenoid biosynthesis; Biosynthesis of various siderophores; Biosynthesis of various plant secondary metabolites
